Pathway: Valine, leucine and isoleucine degradation - Rossellomorea sp. DA94
KEGG pathway rod00280
Organism: Rossellomorea sp. DA94 (Prokaryotes > Bacteria > Bacilli > Rossellomorea)
Genes are placed on KEGG's reference pathway by orthology. The organism may not use every step.
Only part of this genome's gene assignments is listed here.
Class: Metabolism > Amino acid metabolism

## Leucine degradation, leucine => acetoacetate + acetyl-CoA (module M00036, partly present)
1. L-Leucine <=> 4-Methyl-2-oxopentanoate. L-Leucine + 2-Oxoglutarate <=> 4-Methyl-2-oxopentanoate + L-Glutamate (R01090, EC 2.6.1.42). Catalysed by branched-chain amino acid aminotransferase: ilvE (P8596_02410).
2. 4-Methyl-2-oxopentanoate + Enzyme N6-(lipoyl)lysine => [Dihydrolipoyllysine-residue (2-methylpropanoyl)transferase] S-(3-methylbutanoyl)dihydrolipoyllysine. 4-Methyl-2-oxopentanoate + Thiamin diphosphate <=> 3-Methyl-1-hydroxybutyl-ThPP + CO2 (R07601, EC 1.2.4.4). Catalysed by 2-oxoisovalerate dehydrogenase E1 component subunit alpha: P8596_15115; 2-oxoisovalerate dehydrogenase E1 component subunit beta: P8596_02370. Then: 3-Methyl-1-hydroxybutyl-ThPP + Enzyme N6-(lipoyl)lysine <=> [Dihydrolipoyllysine-residue (2-methylpropanoyl)transferase] S-(3-methylbutanoyl)dihydrolipoyllysine + Thiamin diphosphate (R07602, EC 1.2.4.4). Catalysed by 2-oxoisovalerate dehydrogenase E1 component subunit alpha: P8596_15115; 2-oxoisovalerate dehydrogenase E1 component subunit beta: P8596_02370.
3. [Dihydrolipoyllysine-residue (2-methylpropanoyl)transferase] S-(3-methylbutanoyl)dihydrolipoyllysine => 3-Methylbutanoyl-CoA + Enzyme N6-(dihydrolipoyl)lysine. Reaction R04097.
4. Enzyme N6-(dihydrolipoyl)lysine => Enzyme N6-(lipoyl)lysine. Enzyme N6-(dihydrolipoyl)lysine + NAD+ <=> Enzyme N6-(lipoyl)lysine + NADH + H+ (R07618, EC 1.8.1.4). Catalysed by dihydrolipoyl dehydrogenase: lpdA (P8596_02380), lpdA (P8596_09245), lpdA (P8596_15120).
5. From the product of step 3: 3-Methylbutanoyl-CoA => 3-Methylcrotonyl-CoA. 3-Methylbutanoyl-CoA + FAD <=> 3-Methylcrotonyl-CoA + FADH2 (R04095, EC 1.3.8.7). Catalysed by acyl-CoA dehydrogenase: P8596_12685.
6. 3-Methylcrotonyl-CoA => 3-Methylglutaconyl-CoA. Reaction R04138.
7. 3-Methylglutaconyl-CoA <=> (S)-3-Hydroxy-3-methylglutaryl-CoA. Reaction R02085.
8. (S)-3-Hydroxy-3-methylglutaryl-CoA => Acetoacetate. (S)-3-Hydroxy-3-methylglutaryl-CoA <=> Acetyl-CoA + Acetoacetate (R01360, EC 4.1.3.4). Catalysed by hydroxymethylglutaryl-CoA lyase: P8596_14895.

## Further reactions
  (S)-Methylmalonyl-CoA <=> (R)-Methylmalonyl-CoA. (R)-Methylmalonyl-CoA <=> (S)-Methylmalonyl-CoA (R02765, EC 5.1.99.1). Catalysed by methylmalonyl-CoA/ethylmalonyl-CoA epimerase: mce (P8596_15045).
  L-Leucine <=> 4-Methyl-2-oxopentanoate. L-Leucine + H2O + NAD+ <=> 4-Methyl-2-oxopentanoate + Ammonia + NADH + H+ (R01088, EC 1.4.1.9). Catalysed by leucine dehydrogenase: bcd (P8596_15130).
  3-Methyl-2-oxobutanoic acid + Thiamin diphosphate => 2-Methyl-1-hydroxypropyl-ThPP. 3-Methyl-2-oxobutanoic acid + Thiamin diphosphate <=> 2-Methyl-1-hydroxypropyl-ThPP + CO2 (R07599, EC 1.2.4.4). Catalysed by 2-oxoisovalerate dehydrogenase E1 component subunit alpha: P8596_15115; 2-oxoisovalerate dehydrogenase E1 component subunit beta: P8596_02370.
  2-Methyl-1-hydroxypropyl-ThPP + Enzyme N6-(lipoyl)lysine <=> [Dihydrolipoyllysine-residue (2-methylpropanoyl)transferase] S-(2-methylpropanoyl)dihydrolipoyllysine + Thiamin diphosphate (R07600, EC 1.2.4.4). Catalysed by 2-oxoisovalerate dehydrogenase E1 component subunit alpha: P8596_15115; 2-oxoisovalerate dehydrogenase E1 component subunit beta: P8596_02370.
  (S)-3-Methyl-2-oxopentanoic acid + Thiamin diphosphate => 2-Methyl-1-hydroxybutyl-ThPP. (S)-3-Methyl-2-oxopentanoic acid + Thiamin diphosphate <=> 2-Methyl-1-hydroxybutyl-ThPP + CO2 (R07603, EC 1.2.4.4). Catalysed by 2-oxoisovalerate dehydrogenase E1 component subunit alpha: P8596_15115; 2-oxoisovalerate dehydrogenase E1 component subunit beta: P8596_02370.
  Enzyme N6-(lipoyl)lysine + 2-Methyl-1-hydroxybutyl-ThPP => [Dihydrolipoyllysine-residue (2-methylpropanoyl)transferase] S-(2-methylbutanoyl)dihydrolipoyllysine + Thiamin diphosphate. 2-Methyl-1-hydroxybutyl-ThPP + Enzyme N6-(lipoyl)lysine <=> [Dihydrolipoyllysine-residue (2-methylpropanoyl)transferase] S-(2-methylbutanoyl)dihydrolipoyllysine + Thiamin diphosphate (R07604, EC 1.2.4.4). Catalysed by 2-oxoisovalerate dehydrogenase E1 component subunit alpha: P8596_15115; 2-oxoisovalerate dehydrogenase E1 component subunit beta: P8596_02370.
  (S)-2-Methylbutanoyl-CoA => 2-Methylbut-2-enoyl-CoA. (S)-2-Methylbutanoyl-CoA + Acceptor <=> 2-Methylbut-2-enoyl-CoA + Reduced acceptor (R03172, EC 1.3.8.7). Catalysed by acyl-CoA dehydrogenase: P8596_12685.
  2-Methylpropanoyl-CoA => 2-Methylprop-2-enoyl-CoA. 2-Methylpropanoyl-CoA + Acceptor <=> 2-Methylprop-2-enoyl-CoA + Reduced acceptor (R02661, EC 1.3.8.7). Catalysed by acyl-CoA dehydrogenase: P8596_12685.
  L-Valine <=> 3-Methyl-2-oxobutanoic acid. L-Valine + 2-Oxoglutarate <=> 3-Methyl-2-oxobutanoic acid + L-Glutamate (R01214, EC 2.6.1.42). Catalysed by branched-chain amino acid aminotransferase: ilvE.
  L-Valine <=> 3-Methyl-2-oxobutanoic acid. L-Valine + H2O + NAD+ <=> 3-Methyl-2-oxobutanoic acid + Ammonia + NADH + H+ (R01434, EC 1.4.1.9). Catalysed by leucine dehydrogenase: bcd.
  L-Isoleucine <=> (S)-3-Methyl-2-oxopentanoic acid. L-Isoleucine + 2-Oxoglutarate <=> (S)-3-Methyl-2-oxopentanoic acid + L-Glutamate (R02199, EC 2.6.1.42). Catalysed by branched-chain amino acid aminotransferase: ilvE.
